bin12.mdl (vicru93/Community-scale-metabolic-modelling-in-AD), a genome-scale metabolic model of an organism or community that the file does not name: subsystems with one or two reactions
The model file names no subsystems; reactions are grouped by the subsystem or pathway that their identifiers have in BiGG, VMH, KEGG or MetaCyc, so a group may be only a fragment of its pathway.

Benzoate degradation
- NADPH + H+ + Acetoacetyl-CoA → NADP + (S)-3-Hydroxybutyryl-CoA in the cytosol. (S)-3-Hydroxybutanoyl-CoA:NADP+ oxidoreductase (EC 1.1.1.157), encoded by bin12.fa_assembly.RAST.CDS.2403 and bin12.fa_assembly.RAST.CDS.2403_mRNA.
- 5 H+ + Succinyl-CoA + 3-Oxoadipate ⇌ Succinate + 3-Oxoadipyl-CoA in the cytosol. Succinyl-CoA:3-oxoadipate CoA-transferase (EC 2.8.3.6), encoded by bin12.fa_assembly.RAST.CDS.1627_mRNA and bin12.fa_assembly.RAST.CDS.1626_mRNA and bin12.fa_assembly.RAST.CDS.1627 and bin12.fa_assembly.RAST.CDS.1626.

Amino Acid Metabolism
- H2O + gly-asp-L ⇌ Glycine + L-Aspartate in the cytosol. aminopeptidase (EC 3.4.13.18), encoded by bin12.fa_assembly.RAST.CDS.481 or bin12.fa_assembly.RAST.CDS.481.
- H2O + gly-glu-L ⇌ L-Glutamate + Glycine in the cytosol. methionyl aminopeptidase, encoded by bin12.fa_assembly.RAST.CDS.481 or bin12.fa_assembly.RAST.CDS.481.

Pentose and glucuronate interconversions
- H2O + 2 NAD + UDP-glucose ⇌ 2 NADH + 3 H+ + UDPglucuronate in the cytosol. UDP-glucose:NAD+ 6-oxidoreductase (EC 1.1.1.22), encoded by bin12.fa_assembly.RAST.CDS.2379 or (bin12.fa_assembly.RAST.CDS.744_mRNA and bin12.fa_assembly.RAST.CDS.744).

superpathway of (Kdo)2-lipid A biosynthesis
- D-Arabinose5-phosphate ⇌ D-Ribulose5-phosphate in the cytosol. D-arabinose-5-phosphate aldose-ketose-isomerase (EC 5.3.1.13), encoded by bin12.fa_assembly.RAST.CDS.1456 and bin12.fa_assembly.RAST.CDS.1456_mRNA.

Taurine and hypotaurine metabolism
- ATP + Acetate ⇌ ADP + Acetylphosphate in the cytosol. ATP:acetate phosphotransferase (EC 2.7.2.15, 2.7.2.1), encoded by bin12.fa_assembly.RAST.CDS.2402 and bin12.fa_assembly.RAST.CDS.2402_mRNA.
- Phosphate + Acetyl-CoA ⇌ CoA + Acetylphosphate in the cytosol. acetyl-CoA:phosphate acetyltransferase (EC 2.3.1.8), encoded by bin12.fa_assembly.RAST.CDS.2404 and bin12.fa_assembly.RAST.CDS.2404_mRNA.

Inositol phosphate metabolism
- H2O + Inositol 1-phosphate → Phosphate + L-Inositol in the cytosol. 1D-myo-Inositol 1-phosphate phosphohydrolase (EC 3.1.3.25), encoded by bin12.fa_assembly.RAST.CDS.853_mRNA and bin12.fa_assembly.RAST.CDS.853.
- H2O + Inositol 4-phosphate → Phosphate + L-Inositol in the cytosol. 1D-myo-Inositol 4-phosphate phosphohydrolase (EC 3.1.3.25), encoded by bin12.fa_assembly.RAST.CDS.853_mRNA and bin12.fa_assembly.RAST.CDS.853.

Selenoamino acid metabolism
- H2O + ATP + Selenomethionine → Phosphate + PPi + H+ + Se-Adenosylselenomethionine in the cytosol. ATP:L-selenomethione S-adenosyltransferase (EC 2.5.1.6), encoded by bin12.fa_assembly.RAST.CDS.741 and bin12.fa_assembly.RAST.CDS.741_mRNA.

Cyanoamino acid metabolism
- L-Glutamate + L-3-Cyanoalanine ⇌ H2O + gamma-Glutamyl-beta-cyanoalanine in the cytosol. (5-Glutamyl)-peptide:amino-acid 5-glutamyltransferase (EC 2.3.2.2), encoded by bin12.fa_assembly.RAST.CDS.2115.

Carbon fixation in photosynthetic organisms
- Sedoheptulose 1,7-bisphosphate ⇌ Glycerone-phosphate + D-Erythrose4-phosphate in the cytosol. Sedoheptulose 1,7-bisphosphate D-glyceraldehyde-3-phosphate-lyase (EC 4.1.2.13, 4.1.2.-), encoded by bin12.fa_assembly.RAST.CDS.1392 and bin12.fa_assembly.RAST.CDS.1392_mRNA.
- D-fructose-6-phosphate + Glyceraldehyde3-phosphate ⇌ D-Xylulose5-phosphate + D-Erythrose4-phosphate in the cytosol. D-Fructose 6-phosphate:D-glyceraldehyde-3-phosphate glycolaldehyde transferase (EC 2.2.1.1), encoded by (bin12.fa_assembly.RAST.CDS.537 and bin12.fa_assembly.RAST.CDS.537_mRNA) or (bin12.fa_assembly.RAST.CDS.1574 and bin12.fa_assembly.RAST.CDS.1574_mRNA) or (bin12.fa_assembly.RAST.CDS.1575_mRNA and bin12.fa_assembly.RAST.CDS.1575).

Peptidoglycan Metabolism
- ATP + NH3 + Undecaprenyl-diphospho-N-acetylmuramoyl-(N-acetylglucosamine)-L-alanyl-D-glutamyl-L-lysyl-D-alanyl-D-alanine → ADP + Phosphate + H+ + Undecaprenyl-diphospho-N-acetylmuramoyl-(N-acetylglucosamine)-L-alanyl-D-glutaminyl-L-lysyl-D-alanyl-D-alanine in the cytosol. Undecaprenyl-diphospho-N-acetylmuramoyl-(N-acetylglucosamine)- (EC 6.3.1.2), encoded by bin12.fa_assembly.RAST.CDS.1565 and bin12.fa_assembly.RAST.CDS.1565_mRNA.

Purine and Pyrimidine Biosynthesis
- H+ + dATP + GMP ⇌ GDP + dADP in the cytosol. guanylate kinase (GMP:dATP), encoded by bin12.fa_assembly.RAST.CDS.1171_mRNA and bin12.fa_assembly.RAST.CDS.1171.

1,3-propanediol biosynthesis (engineered)
- D-Glucose [extracellular space] + H+ [extracellular space] → D-Glucose [cytosol] + H+ [cytosol]. D-glucose transport in via proton symport, encoded by bin12.fa_assembly.RAST.CDS.488 and bin12.fa_assembly.RAST.CDS.488_mRNA.

Carbon fixation pathways in prokaryotes
- NADPH + Acrylyl-CoA ⇌ NADP + Propionyl-CoA in the cytosol. propanoyl-CoA:NADP+ 2-oxidoreductase (EC 1.3.1.84, 1.3.1.-), encoded by bin12.fa_assembly.RAST.CDS.1245_mRNA and bin12.fa_assembly.RAST.CDS.525_mRNA and bin12.fa_assembly.RAST.CDS.1245 and bin12.fa_assembly.RAST.CDS.525.
- FAD + Succinate + H+ → Fumarate + FADH2 in the cytosol. Succinate:(acceptor) oxidoreductase (EC 1.3.99.1), encoded by bin12.fa_assembly.RAST.CDS.1497 and bin12.fa_assembly.RAST.CDS.1497_mRNA and bin12.fa_assembly.RAST.CDS.1496 and bin12.fa_assembly.RAST.CDS.1496_mRNA.

Lipoic acid metabolism
- ATP + Lipoate → PPi + Lipoyl-AMP in the cytosol. ATP:lipoate adenylyltransferase (EC 2.7.7.63), encoded by bin12.fa_assembly.RAST.CDS.681 and bin12.fa_assembly.RAST.CDS.681_mRNA.
- ATP + (R)-Lipoic acid → PPi + Lipoyl-AMP in the cytosol. ATP:lipoate adenylyltransferase (EC 2.7.7.63), encoded by bin12.fa_assembly.RAST.CDS.681 and bin12.fa_assembly.RAST.CDS.681_mRNA.

Murein Biosynthesis
- H2O + two linked disacharide pentapeptide and tetrapeptide murein units (uncrosslinked, middle of chain) ⇌ D-Alanine + two linked disacharide tetrapeptide murein units (uncrosslinked, middle of chain) in the cytosol. murein D,D-carboxypeptidase (murein5p4p) (periplasm) (EC 3.4.16.4), encoded by bin12.fa_assembly.RAST.CDS.1271 and bin12.fa_assembly.RAST.CDS.1271_mRNA.
- H2O + two disacharide linked murein units, pentapeptide crosslinked tetrapeptide (A2pm->D-ala) (middle of chain) ⇌ D-Alanine + two disacharide linked murein units, tetrapeptide corsslinked tetrapeptide (A2pm->D-ala) (middle of chain) in the cytosol. murein D,D-carboxypeptidase (murein5px4p) (periplasm) (EC 3.4.16.4), encoded by bin12.fa_assembly.RAST.CDS.1271 and bin12.fa_assembly.RAST.CDS.1271_mRNA.

superoxide radicals degradation
- O2 + H2O2 → 2 H+ + 2 O2- in the cytosol. Superoxide:superoxide oxidoreductase (EC 1.15.1.1), encoded by (bin12.fa_assembly.RAST.CDS.255_mRNA and bin12.fa_assembly.RAST.CDS.255) or (bin12.fa_assembly.RAST.CDS.1196 and bin12.fa_assembly.RAST.CDS.1195 and bin12.fa_assembly.RAST.CDS.1196_mRNA and bin12.fa_assembly.RAST.CDS.1195_mRNA).

Citric Acid Cycle
- Fumarate + Menaquinol 8 ⇌ Succinate + Menaquinone 8 in the cytosol. fumarate reductase (EC 1.3.99.1), encoded by bin12.fa_assembly.RAST.CDS.1497 and bin12.fa_assembly.RAST.CDS.1497_mRNA and bin12.fa_assembly.RAST.CDS.1496 and bin12.fa_assembly.RAST.CDS.1496_mRNA.
- Fumarate + 2-Demethylmenaquinol 8 ⇌ Succinate + 2-Demethylmenaquinone 8 in the cytosol. fumarate reductase (EC 1.3.99.1), encoded by bin12.fa_assembly.RAST.CDS.1497 and bin12.fa_assembly.RAST.CDS.1497_mRNA and bin12.fa_assembly.RAST.CDS.1496 and bin12.fa_assembly.RAST.CDS.1496_mRNA.

Respiration
- ATP + Phosphate ⇌ ADP + PPi in the cytosol. polyphosphate kinase (EC 2.7.4.1), encoded by bin12.fa_assembly.RAST.CDS.1178 and bin12.fa_assembly.RAST.CDS.1178_mRNA.

Oxidoreduction of electron transfer metabolites
- NADH [cytosol] + 4.5 H+ [cytosol] + Ubiquinone-8 [cytosol] → NAD [cytosol] + 3.5 H+ [extracellular space] + Ubiquinol-8 [cytosol]. NADH dehydrogenase (ubiquinone-8 & 3.5 protons) (EC 1.6.5.3), encoded by bin12.fa_assembly.RAST.CDS.1571_mRNA and bin12.fa_assembly.RAST.CDS.1571 and bin12.fa_assembly.RAST.CDS.1572 and bin12.fa_assembly.RAST.CDS.1572_mRNA.

rubber biosynthesis
- Isopentenyldiphosphate + Farnesyldiphosphate → PPi + H+ + trans,trans,cis-Geranylgeranyl diphosphate in the cytosol. Farnesyl diphosphate:Isopentenyl diphosphate farnesyl cistransferase (EC 2.5.1.-), encoded by bin12.fa_assembly.RAST.CDS.114_mRNA and bin12.fa_assembly.RAST.CDS.114.

Lipopolysaccharide Biosynthesis / Recycling
- 2 O16 antigen undecaprenyl diphosphate ⇌ Bactoprenyl diphosphate + (O16 antigen)x2 undecaprenyl diphosphate in the cytosol. O16 antigen polymerase (periplasm), encoded by bin12.fa_assembly.RAST.CDS.250 and bin12.fa_assembly.RAST.CDS.250_mRNA.

Lipid A-core biosynthesis (E. coli K-12)
- ADP-L-glycero-D-manno-heptose + heptosyl-kdo2-lipidA ⇌ ADP + heptosyl-heptosyl-kdo2-lipidA in the cytosol. heptosyltransferase II (LPS core synthesis) (EC 2.-.-.-), encoded by (bin12.fa_assembly.RAST.CDS.1226_mRNA and bin12.fa_assembly.RAST.CDS.1298_mRNA and bin12.fa_assembly.RAST.CDS.1298 and bin12.fa_assembly.RAST.CDS.1226) or (bin12.fa_assembly.RAST.CDS.1298 and bin12.fa_assembly.RAST.CDS.1226).

Butanoate metabolism
- NADH + H+ + Butanal → NAD + n-Butanol in the cytosol. rxn02527 (EC 1.1.1.-), encoded by bin12.fa_assembly.RAST.CDS.276_mRNA and bin12.fa_assembly.RAST.CDS.276.
- ATP + CoA + Acetoacetate → PPi + AMP + H+ + Acetoacetyl-CoA in the cytosol. Acetoacetate:CoA ligase (AMP-forming) (EC 6.2.1.16), encoded by bin12.fa_assembly.RAST.CDS.2632 and bin12.fa_assembly.RAST.CDS.2630 and bin12.fa_assembly.RAST.CDS.2113_mRNA and bin12.fa_assembly.RAST.CDS.2113 and bin12.fa_assembly.RAST.CDS.625_mRNA and bin12.fa_assembly.RAST.CDS.2631_mRNA and bin12.fa_assembly.RAST.CDS.2141 and bin12.fa_assembly.RAST.CDS.625 and bin12.fa_assembly.RAST.CDS.2632_mRNA and bin12.fa_assembly.RAST.CDS.2141_mRNA and bin12.fa_assembly.RAST.CDS.2630_mRNA and bin12.fa_assembly.RAST.CDS.2631.

Phenylalanine metabolism
- L-Phenylalanine + H+ → CO2 + Phenethylamine in the cytosol. L-phenylalanine carboxy-lyase (phenylethylamine-forming) (EC 4.1.1.28, 4.1.1.53), encoded by bin12.fa_assembly.RAST.CDS.1408.
- 2-Oxoglutarate + L-Phenylalanine ⇌ L-Glutamate + Phenylpyruvate in the cytosol. L-Phenylalanine:2-oxoglutarate aminotransferase (EC 2.6.1.5, 2.6.1.57, 2.6.1.58, 2.6.1.9, 2.6.1.1), encoded by bin12.fa_assembly.RAST.CDS.2332 and bin12.fa_assembly.RAST.CDS.2332_mRNA and bin12.fa_assembly.RAST.CDS.228 and bin12.fa_assembly.RAST.CDS.2249_mRNA and bin12.fa_assembly.RAST.CDS.2249 and bin12.fa_assembly.RAST.CDS.1892_mRNA and bin12.fa_assembly.RAST.CDS.1892 and bin12.fa_assembly.RAST.CDS.228_mRNA.

Fatty acid activation
- ATP + CoA + hexadecenoate → PPi + AMP + Hexadecenoyl-CoA in the cytosol. fatty-acid--CoA ligase (hexadecenoate), peroxisomal, encoded by bin12.fa_assembly.RAST.CDS.2632 and bin12.fa_assembly.RAST.CDS.2630 and bin12.fa_assembly.RAST.CDS.2113_mRNA and bin12.fa_assembly.RAST.CDS.2113 and bin12.fa_assembly.RAST.CDS.625_mRNA and bin12.fa_assembly.RAST.CDS.2631_mRNA and bin12.fa_assembly.RAST.CDS.2141 and bin12.fa_assembly.RAST.CDS.625 and bin12.fa_assembly.RAST.CDS.2632_mRNA and bin12.fa_assembly.RAST.CDS.2141_mRNA and bin12.fa_assembly.RAST.CDS.2630_mRNA and bin12.fa_assembly.RAST.CDS.2631.
- ATP + CoA + octadecenoate → PPi + AMP + Octadecenoyl-CoA in the cytosol. fatty-acid--CoA ligase (octadecenoate), encoded by bin12.fa_assembly.RAST.CDS.2632 and bin12.fa_assembly.RAST.CDS.2630 and bin12.fa_assembly.RAST.CDS.2113_mRNA and bin12.fa_assembly.RAST.CDS.2113 and bin12.fa_assembly.RAST.CDS.625_mRNA and bin12.fa_assembly.RAST.CDS.2631_mRNA and bin12.fa_assembly.RAST.CDS.2141 and bin12.fa_assembly.RAST.CDS.625 and bin12.fa_assembly.RAST.CDS.2632_mRNA and bin12.fa_assembly.RAST.CDS.2141_mRNA and bin12.fa_assembly.RAST.CDS.2630_mRNA and bin12.fa_assembly.RAST.CDS.2631.

Methionine Metabolism
- H2O + L-Methionine + trdox ⇌ trdrd + L-Methionine (R)-S-oxide in the cytosol. L-methionine:thioredoxin-disulfide S-oxidoreductase [L-methionine (R)-S-oxide-forming] (EC 1.8.4.14), encoded by bin12.fa_assembly.RAST.CDS.1098 and bin12.fa_assembly.RAST.CDS.1098_mRNA.

trehalose degradation III
- Phosphate + Trehalose 6-phosphate ⇌ D-glucose-6-phosphate + beta-D-Glucose 1-phosphate in the cytosol. trehalose 6-phosphate:phosphate b-D-glucosyltransferase (EC 2.4.1.216), encoded by bin12.fa_assembly.RAST.CDS.2588_mRNA and bin12.fa_assembly.RAST.CDS.2588.

acetoin degradation
- NAD + CoA + ACTN ⇌ NADH + Acetyl-CoA + H+ + Acetaldehyde in the cytosol. acetyl-CoA:acetoin O-acetyltransferase (EC 2.3.1.190), encoded by bin12.fa_assembly.RAST.CDS.1622.

enterobacterial common antigen biosynthesis
- UDP-N-acetylglucosamine + Undecaprenylphosphate ⇌ UMP + Undecaprenyl diphospho N-acetyl-glucosamine in the cytosol. UDP-N-acetyl-D-glucosamine:undecaprenyl-phosphate N-acetyl-D-glucosamine phosphotransferase (EC 2.7.8.33), encoded by bin12.fa_assembly.RAST.CDS.2172_mRNA and bin12.fa_assembly.RAST.CDS.2172.
- 2-Oxoglutarate + dTDP-4-amino-4,6-dideoxy-D-galactose ⇌ L-Glutamate + dTDP-4-oxo-6-deoxy-D-glucose in the cytosol. dTDP-4-amino-4,6-dideoxy-D-galactose:2-oxoglutarate aminotransferase (EC 2.6.1.-, 2.6.1.59, 2.6.1.33), encoded by bin12.fa_assembly.RAST.CDS.1528 and bin12.fa_assembly.RAST.CDS.1528_mRNA.

hydrogen oxidation III (anaerobic, NADP)
- NADP + H2 → NADPH + H+ in the cytosol. hydrogen:NADP+ oxidoreductase (EC 1.12.1.3), encoded by bin12.fa_assembly.RAST.CDS.675.

aerobic respiration I (cytochrome c)
- Succinate + Ubiquinone-8 → Fumarate + Ubiquinol-8 in the cytosol. fumarate reductase complex (i.e. FRD, involved in anaerobic respiration, repressed in aerobic respiration) (EC 1.3.99.1, 1.3.5.1), encoded by bin12.fa_assembly.RAST.CDS.1497 and bin12.fa_assembly.RAST.CDS.1497_mRNA and bin12.fa_assembly.RAST.CDS.1496 and bin12.fa_assembly.RAST.CDS.1496_mRNA.

Thiamine metabolism
- Pyruvate + H+ + Glyceraldehyde3-phosphate → CO2 + 1-deoxy-D-xylulose5-phosphate in the cytosol. 1-Deoxy-D-xylulose-5-phosphate pyruvate-lyase (carboxylating) (EC 2.2.1.7), encoded by bin12.fa_assembly.RAST.CDS.1651_mRNA and bin12.fa_assembly.RAST.CDS.1651.
- ATP + Thiamin → AMP + TPP + H+ in the cytosol. ATP:thiamine diphosphotransferase (EC 2.7.6.2), no gene assigned.

Transport, Nuclear
- L-Glutamate [extracellular space] + H+ [extracellular space] ⇌ L-Glutamate [cytosol] + H+ [cytosol]. GLUt2, encoded by bin12.fa_assembly.RAST.CDS.1438.

long-chain fatty acid activation
- ATP + CoA + ocdca → PPi + AMP + H+ + strcoa in the cytosol. acyl-coenzyme A ligase (EC 6.2.1.3), encoded by bin12.fa_assembly.RAST.CDS.2632 and bin12.fa_assembly.RAST.CDS.2630 and bin12.fa_assembly.RAST.CDS.2113_mRNA and bin12.fa_assembly.RAST.CDS.2113 and bin12.fa_assembly.RAST.CDS.625_mRNA and bin12.fa_assembly.RAST.CDS.2631_mRNA and bin12.fa_assembly.RAST.CDS.2141 and bin12.fa_assembly.RAST.CDS.625 and bin12.fa_assembly.RAST.CDS.2632_mRNA and bin12.fa_assembly.RAST.CDS.2141_mRNA and bin12.fa_assembly.RAST.CDS.2630_mRNA and bin12.fa_assembly.RAST.CDS.2631.
- ATP + CoA + Myristic acid → PPi + AMP + H+ + Myristoyl-CoA in the cytosol. acyl-coenzyme A ligase (EC 6.2.1.3), encoded by bin12.fa_assembly.RAST.CDS.2632 and bin12.fa_assembly.RAST.CDS.2630 and bin12.fa_assembly.RAST.CDS.2113_mRNA and bin12.fa_assembly.RAST.CDS.2113 and bin12.fa_assembly.RAST.CDS.625_mRNA and bin12.fa_assembly.RAST.CDS.2631_mRNA and bin12.fa_assembly.RAST.CDS.2141 and bin12.fa_assembly.RAST.CDS.625 and bin12.fa_assembly.RAST.CDS.2632_mRNA and bin12.fa_assembly.RAST.CDS.2141_mRNA and bin12.fa_assembly.RAST.CDS.2630_mRNA and bin12.fa_assembly.RAST.CDS.2631.

Nucleotide Metabolism
- AMP + Triphosphate ⇌ ADP + PPi in the cytosol. adenylate kinase (Inorganic triphosphate), encoded by bin12.fa_assembly.RAST.CDS.1898_mRNA and bin12.fa_assembly.RAST.CDS.1898.

Aminobenzoate degradation
- H2O + 4-Nitrophenyl phosphate → Phosphate + PNP in the cytosol. 4-Nitrophenyl phosphate phosphohydrolase (EC 3.1.3.1, 3.1.3.41, 3.1.3.2), encoded by bin12.fa_assembly.RAST.CDS.1028_mRNA and bin12.fa_assembly.RAST.CDS.1028.

9-decynoate biosynthesis
- ATP + Decanoate + ACP → PPi + AMP + H+ + Decanoyl-ACP in the cytosol. acyl-[acyl-carrier-protein] synthetase  (n-C10:0) (EC 6.2.1.20), encoded by bin12.fa_assembly.RAST.CDS.1314_mRNA and bin12.fa_assembly.RAST.CDS.1314.

Cofactor and Prosthetic Group Metabolism
- H2O2 + trdrd → 2 H2O + trdox in the cytosol. hydrogen peroxide reductase (thioredoxin) (EC 1.11.1.-), encoded by bin12.fa_assembly.RAST.CDS.1294 and bin12.fa_assembly.RAST.CDS.1294_mRNA.

sedoheptulose bisphosphate bypass
- ATP + Sedoheptulose7-phosphate → ADP + H+ + Sedoheptulose 1,7-bisphosphate in the cytosol. ATP:Sedoheptulose 7-phosphate 1-phosphotransferase (EC 2.7.1.11), encoded by bin12.fa_assembly.RAST.CDS.2734 and bin12.fa_assembly.RAST.CDS.2734_mRNA.

Nucleotide Salvage Pathway
- H2O + TTP → PPi + 2 H+ + dTMP in the cytosol. Nucleoside triphosphate pyrophosphorylase (dttp) (EC 3.6.1.-), encoded by bin12.fa_assembly.RAST.CDS.2082 and bin12.fa_assembly.RAST.CDS.2082_mRNA.
- H2O + ATP + H+ → NH3 + ITP in the cytosol. ATP aminohydrolase (EC 3.5.4.18), no gene assigned.

ROS Detoxification
- H2O2 + 2 H+ + 2 Cytochrome c2+ ⇌ 2 H2O + 2 Cytochrome c3+ in the cytosol. Ferrocytochrome-c:hydrogen-peroxide oxidoreductase (EC 1.11.1.5), encoded by bin12.fa_assembly.RAST.CDS.30_mRNA and bin12.fa_assembly.RAST.CDS.30.

Glycerolipid metabolism
- H2O + NAD + D-Glyceraldehyde → NADH + 2 H+ + Glycerate in the cytosol. D-Glyceraldehyde:NAD+ oxidoreductase (EC 1.2.1.3), encoded by bin12.fa_assembly.RAST.CDS.1802_mRNA and bin12.fa_assembly.RAST.CDS.1802.

molybdenum cofactor biosynthesis
- H2O + (8S)-3',8-cyclo-7,8-dihydroguanosine 5'-triphosphate ⇌ PPi + 8-amino-2,12,12-trihydroxy-4,4a,5a,6,9,10,11,11a,12,12a-decahydro-[1,3,2]dioxaphosphinino[4',5':5,6]pyrano[3,2-g]pteridine 2-oxide in the cytosol. [c0] (EC 4.6.1.17), encoded by bin12.fa_assembly.RAST.CDS.196 and bin12.fa_assembly.RAST.CDS.196_mRNA.
- H+ + Molybdate + 5'-O-{[({[(5aR,8R,9aR)-2-amino-4-oxo-6-sulfanyl-7-sulfido-3,5,5a,8,9a,10-hexahydro-4H-pyrano[3,2-g]pteridin-8-yl]methoxy}phosphinato)oxy]phosphinato}adenosine → H2O + AMP + Mo-molybdopterin in the cytosol. adenylyl-molybdopterin:molybdate molybdate transferase (AMP-forming) (EC 2.10.1.1), encoded by bin12.fa_assembly.RAST.CDS.194 and bin12.fa_assembly.RAST.CDS.194_mRNA.

thiazole biosynthesis II (aerobic bacteria)
- ATP + C-terminal Gly-Gly residue → PPi + Adenylated-ThiS-Proteins in the cytosol. ATP:[ThiS] adenylyltransferase (EC 2.7.7.73), encoded by bin12.fa_assembly.RAST.CDS.413_mRNA and bin12.fa_assembly.RAST.CDS.413.

pyruvate fermentation to acetate and lactate I
- NAD + CoA + Pyruvate ⇌ NADH + CO2 + Acetyl-CoA in the cytosol. pyruvate:NAD+ 2-oxidoreductase (CoA-acetylating) (EC 1.2.4.1, 1.2.1.-, 2.3.1.12, 1.8.1.4), encoded by bin12.fa_assembly.RAST.CDS.1338_mRNA and bin12.fa_assembly.RAST.CDS.1338.

bis(tungstenpterin) cofactor biosynthesis
- H2O [cytosol] + ATP [cytosol] + tungstate [extracellular space] → ADP [cytosol] + Phosphate [cytosol] + H+ [cytosol] + tungstate [cytosol]. tungstate transport via ABC system (periplasm) (EC 7.3.2.g), encoded by bin12.fa_assembly.RAST.CDS.406 and bin12.fa_assembly.RAST.CDS.406_mRNA.

Transport, Mitochondrial
- Fe2+ [cytosol] ⇌ Fe2+ [extracellular space]. iron (II) transport via diffusion (extracellular to periplasm), encoded by bin12.fa_assembly.RAST.CDS.1287_mRNA and bin12.fa_assembly.RAST.CDS.1287.

ATP biosynthesis
- ADP [cytosol] + Phosphate [cytosol] + 4 H+ [extracellular space] ⇌ H2O [cytosol] + ATP [cytosol] + 3 H+ [cytosol]. F(1)-ATPase (EC 7.1.2.2, 3.6.3.14), encoded by bin12.fa_assembly.RAST.CDS.1087_mRNA and bin12.fa_assembly.RAST.CDS.1040_mRNA and bin12.fa_assembly.RAST.CDS.1088_mRNA and bin12.fa_assembly.RAST.CDS.1086 and bin12.fa_assembly.RAST.CDS.1087 and bin12.fa_assembly.RAST.CDS.1085 and bin12.fa_assembly.RAST.CDS.1084 and bin12.fa_assembly.RAST.CDS.1090 and bin12.fa_assembly.RAST.CDS.1089 and bin12.fa_assembly.RAST.CDS.1090_mRNA and bin12.fa_assembly.RAST.CDS.1088 and bin12.fa_assembly.RAST.CDS.1089_mRNA and bin12.fa_assembly.RAST.CDS.1085_mRNA and bin12.fa_assembly.RAST.CDS.1084_mRNA and bin12.fa_assembly.RAST.CDS.1040 and bin12.fa_assembly.RAST.CDS.1086_mRNA.

assimilatory sulfate reduction III
- APS + Red-Thioredoxin → AMP + H+ + Sulfite + Ox-Thioredoxin in the cytosol. adenylyl-sulfate reductase (thioredoxin) (EC 1.8.4.10), encoded by bin12.fa_assembly.RAST.CDS.214_mRNA and bin12.fa_assembly.RAST.CDS.214.

Entner-Doudoroff pathway III (semi-phosphorylative)
- H2O + NAD + Glyceraldehyde3-phosphate → NADH + 2 H+ + 3-Phosphoglycerate in the cytosol. RXN-3443 (EC 1.2.1.3), encoded by bin12.fa_assembly.RAST.CDS.1802_mRNA and bin12.fa_assembly.RAST.CDS.1802.

thioredoxin pathway
- NADP + Red-Thioredoxin ⇌ NADPH + H+ + Ox-Thioredoxin in the cytosol. NADPH-thioredoxin reductase (EC 1.8.1.9), encoded by bin12.fa_assembly.RAST.CDS.837_mRNA and bin12.fa_assembly.RAST.CDS.837 and bin12.fa_assembly.RAST.CDS.1753_mRNA and bin12.fa_assembly.RAST.CDS.1753.

glycogen degradation I
- Phosphate + Maltotetraose ⇌ Glucose-1-phosphate + Amylotriose in the cytosol. maltodextrin phosphorylase (EC 2.4.1.1), encoded by bin12.fa_assembly.RAST.CDS.1819_mRNA and bin12.fa_assembly.RAST.CDS.1819.

thiazole component of thiamine diphosphate biosynthesis I
- L-Cysteine + Sulfur-Carrier-Proteins-ThiI → L-Alanine + C15812 in the cytosol. cysteine:[ThiI sulfur-carrier protein]-L-cysteine sulfurtransferase desulfurase, encoded by bin12.fa_assembly.RAST.CDS.803 and bin12.fa_assembly.RAST.CDS.803_mRNA and bin12.fa_assembly.RAST.CDS.1524.

aminopropanol phosphate biosynthesis II
- H+ + L-2-Amino-acetoacetate → CO2 + Aminoacetone in the cytosol. L-2-amino-3-oxobutanoate decarboxylation (spontaneous), no gene assigned.

Transport, Vacuolar
- CO2 [extracellular space] ⇌ CO2 [cytosol]. CO2 transporter via diffusion, no gene assigned.

L-lysine degradation VII
- H2O2 + 2-Oxo-6-aminocaproate → H2O + CO2 + 5-Aminopentanoate in the cytosol. RXN-8243, no gene assigned.

L-lysine biosynthesis I
- Pyruvate + L-Aspartate4-semialdehyde → Dihydrodipicolinate + 2 H2O + H+ in the cytosol. L-Aspartate-4-semialdehyde hydro-lyase (adding pyruvate and cyclizing) (EC 4.2.1.52), no gene assigned.

Teichoic acid biosynthesis
- all-trans-Hexaprenyl diphosphate + Isopentenyldiphosphate → PPi + H+ + all-trans-Heptaprenyl diphosphate in the cytosol. trans-hexaprenyltranstransferase (EC 2.5.1.30, 2.5.1.-), no gene assigned.

Synthesis and degradation of ketone bodies
- H2O + Acetyl-CoA + Acetoacetyl-CoA → CoA + H+ + HMG-CoA in the cytosol. acetyl-CoA:acetoacetyl-CoA C-acetyltransferase (thioester-hydrolysing, carboxymethyl-forming) (EC 2.3.3.10, 4.1.3.5), no gene assigned.

L-isoleucine degradation I
- NADH + CO2 + 2-Methylbutyryl-CoA → NAD + CoA + 3MOP in the cytosol. (S)-3-methyl-2-oxopentanoate:NAD+ 2-oxidoreductase (CoA-methylbutanoylating) (EC 1.2.1.-, 1.2.1.25), no gene assigned.

Fatty acid synthesis
- 16 NADPH + 15 H+ + Acetoacetyl-ACP + 7 Malonyl-acyl-carrierprotein- → 8 H2O + 16 NADP + 7 CO2 + 7 ACP + Octadecanoyl-ACP in the cytosol. Fatty acid biosynthesis (n-C18:0), no gene assigned.

L-valine degradation I
- NADH + CO2 + Isobutyryl-CoA → NAD + CoA + 3-Methyl-2-oxobutanoate in the cytosol. 3-methyl-2-oxobutanoate:NAD+ oxidoreductase (CoA-mehtylpropanoylating) (EC 1.2.1.25), no gene assigned.

ophiobolin F biosynthesis
- Isopentenyldiphosphate + Geranylgeranyl diphosphate → pendp + PPi + H+ in the cytosol. geranylgeranyl-diphosphate:isopentenyl-diphosphate transtransferase (EC 2.5.1.81), no gene assigned.

Quinone Biosynthesis
- Isopentenyldiphosphate + pendp → PPi + H+ + all-trans-Hexaprenyl diphosphate in the cytosol. PPTT (EC 2.5.1.-, 2.5.1.33), no gene assigned.